# Cardiolipin Biosynthesis CL(12:0/19:0/i-19:0/20:0) (SMP0618229)

Organism: Rattus norvegicus
Category: Metabolite Pathway / Metabolic
Propagated by homology from SMP0191424

## Description
Cardiolipin (CL) is an important component of the inner mitochondrial membrane where it constitutes about 20% of the total lipid composition. It is essential for the optimal function of numerous enzymes that are involved in mitochondrial energy metabolism (Wikipedia). Cardiolipin biosynthesis occurs mainly in the mitochondria, but there also exists an alternative synthesis route for CDP-diacylglycerol that takes place in the endoplasmic reticulum. This second route may supplement this pathway. All membrane-localized enzymes are coloured dark green in the image. First, dihydroxyacetone phosphate (or glycerone phosphate) from glycolysis is used by the cytosolic enzyme glycerol-3-phosphate dehydrogenase [NAD(+)] to synthesize sn-glycerol 3-phosphate. Second, the mitochondrial outer membrane enzyme glycerol-3-phosphate acyltransferase esterifies an acyl-group to the sn-1 position of sn-glycerol 3-phosphate to form 1-acyl-sn-glycerol 3-phosphate (lysophosphatidic acid or LPA). Third, the enzyme 1-acyl-sn-glycerol-3-phosphate acyltransferase converts LPA into phosphatidic acid (PA or 1,2-diacyl-sn-glycerol 3-phosphate) by esterifying an acyl-group to the sn-2 position of the glycerol backbone. PA is then transferred to the inner mitochondrial membrane to continue cardiolipin synthesis. Fourth, magnesium-dependent phosphatidate cytidylyltransferase catalyzes the conversion of PA into CDP-diacylglycerol. Fifth, CDP-diacylglycerol--glycerol-3-phosphate 3-phosphatidyltransferase synthesizes phosphatidylglycerophosphate (PGP). Sixth, phosphatidylglycerophosphatase and protein-tyrosine phosphatase dephosphorylates PGP to form phosphatidylglycerol (PG). Last, cardiolipin synthase catalyzes the synthesis of cardiolipin by transferring a phosphatidyl group from a second CDP-diacylglycerol to PG. It requires a divalent metal cation cofactor.

## References
PMID 15057822, PMID 22673903, PMID 15489334, PMID 15632090